One subsystem of Path2Models BMID000000140584, a genome-scale metabolic model of Clostridium botulinum BKT015925: 20 reactions and 2893 genes (part 3 of 5).
The model assigns no subsystems; reactions are grouped by the KEGG pathway of their KEGG reaction, so a group may be only a fragment of its pathway. Arrows are two-way because the pipeline did not curate directions.

(continued) or MetaCyc_GHKW_185_MONOMER_1333 or MetaCyc_GHKW_185_MONOMER_1334 or MetaCyc_GHKW_185_MONOMER_1335 or MetaCyc_GHKW_185_MONOMER_1336 or MetaCyc_GHKW_185_MONOMER_1337 or MetaCyc_GHKW_185_MONOMER_1338 or MetaCyc_GHKW_185_MONOMER_1339 or MetaCyc_GHKW_185_MONOMER_1340 or MetaCyc_GHKW_185_MONOMER_1341 or MetaCyc_GHKW_185_MONOMER_1342 or MetaCyc_GHKW_185_MONOMER_1343 or MetaCyc_GHKW_185_MONOMER_1344 or MetaCyc_GHKW_185_MONOMER_1345 or MetaCyc_GHKW_185_MONOMER_1346 or MetaCyc_GHKW_185_MONOMER_1347 or MetaCyc_GHKW_185_MONOMER_1348 or MetaCyc_GHKW_185_MONOMER_1349 or MetaCyc_GHKW_185_MONOMER_1350 or MetaCyc_GHKW_185_MONOMER_1351 or MetaCyc_GHKW_185_MONOMER_1352 or MetaCyc_GHKW_185_MONOMER_1353 or MetaCyc_GHKW_185_MONOMER_1354 or MetaCyc_GHKW_185_MONOMER_1355 or MetaCyc_GHKW_185_MONOMER_1356 or MetaCyc_GHKW_185_MONOMER_1357 or MetaCyc_GHKW_185_MONOMER_1358 or MetaCyc_GHKW_185_MONOMER_1359 or MetaCyc_GHKW_185_MONOMER_1360 or MetaCyc_GHKW_185_MONOMER_1361 or MetaCyc_GHKW_185_MONOMER_1362 or MetaCyc_GHKW_185_MONOMER_1363 or MetaCyc_GHKW_185_MONOMER_1364 or MetaCyc_GHKW_185_MONOMER_1365 or MetaCyc_GHKW_185_MONOMER_1366 or MetaCyc_GHKW_185_MONOMER_1367 or MetaCyc_GHKW_185_MONOMER_1368 or MetaCyc_GHKW_185_MONOMER_1369 or MetaCyc_GHKW_185_MONOMER_1370 or MetaCyc_GHKW_185_MONOMER_1371 or MetaCyc_GHKW_185_MONOMER_1372 or MetaCyc_GHKW_185_MONOMER_1373 or MetaCyc_GHKW_185_MONOMER_1374 or MetaCyc_GHKW_185_MONOMER_1375 or MetaCyc_GHKW_185_MONOMER_1376 or MetaCyc_GHKW_185_MONOMER_1377 or MetaCyc_GHKW_185_MONOMER_1378 or MetaCyc_GHKW_185_MONOMER_1379 or MetaCyc_GHKW_185_MONOMER_1380 or MetaCyc_GHKW_185_MONOMER_1381 or MetaCyc_GHKW_185_MONOMER_1382 or MetaCyc_GHKW_185_MONOMER_1383 or MetaCyc_GHKW_185_MONOMER_1384 or MetaCyc_GHKW_185_MONOMER_1385 or MetaCyc_GHKW_185_MONOMER_1386 or MetaCyc_GHKW_185_MONOMER_1387 or MetaCyc_GHKW_185_MONOMER_1388 or MetaCyc_GHKW_185_MONOMER_1389 or MetaCyc_GHKW_185_MONOMER_1390 or MetaCyc_GHKW_185_MONOMER_1391 or MetaCyc_GHKW_185_MONOMER_1392 or MetaCyc_GHKW_185_MONOMER_1393 or MetaCyc_GHKW_185_MONOMER_1394 or MetaCyc_GHKW_185_MONOMER_1395 or MetaCyc_GHKW_185_MONOMER_1396 or MetaCyc_GHKW_185_MONOMER_1397 or MetaCyc_GHKW_185_MONOMER_1398 or MetaCyc_GHKW_185_MONOMER_1399 or MetaCyc_GHKW_185_MONOMER_1400 or MetaCyc_GHKW_185_MONOMER_1401 or MetaCyc_GHKW_185_MONOMER_1402 or MetaCyc_GHKW_185_MONOMER_1403 or MetaCyc_GHKW_185_MONOMER_1404 or MetaCyc_GHKW_185_MONOMER_1405 or MetaCyc_GHKW_185_MONOMER_1406 or MetaCyc_GHKW_185_MONOMER_1407 or MetaCyc_GHKW_185_MONOMER_1408 or MetaCyc_GHKW_185_MONOMER_1409 or MetaCyc_GHKW_185_MONOMER_1410 or MetaCyc_GHKW_185_MONOMER_1411 or MetaCyc_GHKW_185_MONOMER_1412 or MetaCyc_GHKW_185_MONOMER_1413 or MetaCyc_GHKW_185_MONOMER_1414 or MetaCyc_GHKW_185_MONOMER_1415 or MetaCyc_GHKW_185_MONOMER_1416 or MetaCyc_GHKW_185_MONOMER_1417 or MetaCyc_GHKW_185_MONOMER_1418 or MetaCyc_GHKW_185_MONOMER_1419 or MetaCyc_GHKW_185_MONOMER_1420 or MetaCyc_GHKW_185_MONOMER_1421 or MetaCyc_GHKW_185_MONOMER_1422 or MetaCyc_GHKW_185_MONOMER_1423 or MetaCyc_GHKW_185_MONOMER_1424 or MetaCyc_GHKW_185_MONOMER_1425 or MetaCyc_GHKW_185_MONOMER_1426 or MetaCyc_GHKW_185_MONOMER_1427 or MetaCyc_GHKW_185_MONOMER_1428 or MetaCyc_GHKW_185_MONOMER_1429 or MetaCyc_GHKW_185_MONOMER_1430 or MetaCyc_GHKW_185_MONOMER_1431 or MetaCyc_GHKW_185_MONOMER_1432 or MetaCyc_GHKW_185_MONOMER_1433 or MetaCyc_GHKW_185_MONOMER_1434 or MetaCyc_GHKW_185_MONOMER_1435 or MetaCyc_GHKW_185_MONOMER_1436 or MetaCyc_GHKW_185_MONOMER_1437 or MetaCyc_GHKW_185_MONOMER_1438 or MetaCyc_GHKW_185_MONOMER_1439 or MetaCyc_GHKW_185_MONOMER_1440 or MetaCyc_GHKW_185_MONOMER_1441 or MetaCyc_GHKW_185_MONOMER_1442 or MetaCyc_GHKW_185_MONOMER_1443 or MetaCyc_GHKW_185_MONOMER_1444 or MetaCyc_GHKW_185_MONOMER_1445 or MetaCyc_GHKW_185_MONOMER_1446 or MetaCyc_GHKW_185_MONOMER_1447 or MetaCyc_GHKW_185_MONOMER_1448 or MetaCyc_GHKW_185_MONOMER_1449 or MetaCyc_GHKW_185_MONOMER_1450 or MetaCyc_GHKW_185_MONOMER_1451 or MetaCyc_GHKW_185_MONOMER_1452 or MetaCyc_GHKW_185_MONOMER_1453 or MetaCyc_GHKW_185_MONOMER_1454 or MetaCyc_GHKW_185_MONOMER_1455 or MetaCyc_GHKW_185_MONOMER_1456 or MetaCyc_GHKW_185_MONOMER_1457 or MetaCyc_GHKW_185_MONOMER_1458 or MetaCyc_GHKW_185_MONOMER_1459 or MetaCyc_GHKW_185_MONOMER_1460 or MetaCyc_GHKW_185_MONOMER_1461 or MetaCyc_GHKW_185_MONOMER_1462 or MetaCyc_GHKW_185_MONOMER_1463 or MetaCyc_GHKW_185_MONOMER_1464 or MetaCyc_GHKW_185_MONOMER_1465 or MetaCyc_GHKW_185_MONOMER_1466 or MetaCyc_GHKW_185_MONOMER_1467 or MetaCyc_GHKW_185_MONOMER_1468 or MetaCyc_GHKW_185_MONOMER_1469 or MetaCyc_GHKW_185_MONOMER_1470 or MetaCyc_GHKW_185_MONOMER_1471 or MetaCyc_GHKW_185_MONOMER_1472 or MetaCyc_GHKW_185_MONOMER_1473 or MetaCyc_GHKW_185_MONOMER_1474 or MetaCyc_GHKW_185_MONOMER_1475 or MetaCyc_GHKW_185_MONOMER_1476 or MetaCyc_GHKW_185_MONOMER_1477 or MetaCyc_GHKW_185_MONOMER_1478 or MetaCyc_GHKW_185_MONOMER_1479 or MetaCyc_GHKW_185_MONOMER_1480 or MetaCyc_GHKW_185_MONOMER_1481 or MetaCyc_GHKW_185_MONOMER_1482 or MetaCyc_GHKW_185_MONOMER_1483 or MetaCyc_GHKW_185_MONOMER_1484 or MetaCyc_GHKW_185_MONOMER_1485 or MetaCyc_GHKW_185_MONOMER_1486 or MetaCyc_GHKW_185_MONOMER_1487 or MetaCyc_GHKW_185_MONOMER_1488 or MetaCyc_GHKW_185_MONOMER_1489 or MetaCyc_GHKW_185_MONOMER_1490 or MetaCyc_GHKW_185_MONOMER_1491 or MetaCyc_GHKW_185_MONOMER_1492 or MetaCyc_GHKW_185_MONOMER_1493 or MetaCyc_GHKW_185_MONOMER_1494 or MetaCyc_GHKW_185_MONOMER_1495 or MetaCyc_GHKW_185_MONOMER_1496 or MetaCyc_GHKW_185_MONOMER_1497 or MetaCyc_GHKW_185_MONOMER_1498 or MetaCyc_GHKW_185_MONOMER_1499 or MetaCyc_GHKW_185_MONOMER_1500 or MetaCyc_GHKW_185_MONOMER_1501 or MetaCyc_GHKW_185_MONOMER_1502 or MetaCyc_GHKW_185_MONOMER_1503 or MetaCyc_GHKW_185_MONOMER_1504 or MetaCyc_GHKW_185_MONOMER_1505 or MetaCyc_GHKW_185_MONOMER_1506 or MetaCyc_GHKW_185_MONOMER_1507 or MetaCyc_GHKW_185_MONOMER_1508 or MetaCyc_GHKW_185_MONOMER_1509 or MetaCyc_GHKW_185_MONOMER_1510 or MetaCyc_GHKW_185_MONOMER_1511 or MetaCyc_GHKW_185_MONOMER_1512 or MetaCyc_GHKW_185_MONOMER_1513 or MetaCyc_GHKW_185_MONOMER_1514 or MetaCyc_GHKW_185_MONOMER_1515 or MetaCyc_GHKW_185_MONOMER_1516 or MetaCyc_GHKW_185_MONOMER_1517 or MetaCyc_GHKW_185_MONOMER_1518 or MetaCyc_GHKW_185_MONOMER_1519 or MetaCyc_GHKW_185_MONOMER_1520 or MetaCyc_GHKW_185_MONOMER_1521 or MetaCyc_GHKW_185_MONOMER_1522 or MetaCyc_GHKW_185_MONOMER_1523 or MetaCyc_GHKW_185_MONOMER_1524 or MetaCyc_GHKW_185_MONOMER_1525 or MetaCyc_GHKW_185_MONOMER_1526 or MetaCyc_GHKW_185_MONOMER_1527 or MetaCyc_GHKW_185_MONOMER_1528 or MetaCyc_GHKW_185_MONOMER_1529 or MetaCyc_GHKW_185_MONOMER_1530 or MetaCyc_GHKW_185_MONOMER_1531 or MetaCyc_GHKW_185_MONOMER_1532 or MetaCyc_GHKW_185_MONOMER_1533 or MetaCyc_GHKW_185_MONOMER_1534 or MetaCyc_GHKW_185_MONOMER_1535 or MetaCyc_GHKW_185_MONOMER_1536 or MetaCyc_GHKW_185_MONOMER_1537 or MetaCyc_GHKW_185_MONOMER_1538 or MetaCyc_GHKW_185_MONOMER_1539 or MetaCyc_GHKW_185_MONOMER_1540 or MetaCyc_GHKW_185_MONOMER_1541 or MetaCyc_GHKW_185_MONOMER_1542 or MetaCyc_GHKW_185_MONOMER_1543 or MetaCyc_GHKW_185_MONOMER_1544 or MetaCyc_GHKW_185_MONOMER_1545 or MetaCyc_GHKW_185_MONOMER_1546 or MetaCyc_GHKW_185_MONOMER_1547 or MetaCyc_GHKW_185_MONOMER_1548 or MetaCyc_GHKW_185_MONOMER_1549 or MetaCyc_GHKW_185_MONOMER_1550 or MetaCyc_GHKW_185_MONOMER_1551 or MetaCyc_GHKW_185_MONOMER_1552 or MetaCyc_GHKW_185_MONOMER_1553 or MetaCyc_GHKW_185_MONOMER_1554 or MetaCyc_GHKW_185_MONOMER_1555 or MetaCyc_GHKW_185_MONOMER_1556 or MetaCyc_GHKW_185_MONOMER_1557 or MetaCyc_GHKW_185_MONOMER_1558 or MetaCyc_GHKW_185_MONOMER_1559 or MetaCyc_GHKW_185_MONOMER_1560 or MetaCyc_GHKW_185_MONOMER_1561 or MetaCyc_GHKW_185_MONOMER_1562 or MetaCyc_GHKW_185_MONOMER_1563 or MetaCyc_GHKW_185_MONOMER_1564 or MetaCyc_GHKW_185_MONOMER_1565 or MetaCyc_GHKW_185_MONOMER_1566 or MetaCyc_GHKW_185_MONOMER_1567 or MetaCyc_GHKW_185_MONOMER_1568 or MetaCyc_GHKW_185_MONOMER_1569 or MetaCyc_GHKW_185_MONOMER_1570 or MetaCyc_GHKW_185_MONOMER_1571 or MetaCyc_GHKW_185_MONOMER_1572 or MetaCyc_GHKW_185_MONOMER_1573 or MetaCyc_GHKW_185_MONOMER_1574 or MetaCyc_GHKW_185_MONOMER_1575 or MetaCyc_GHKW_185_MONOMER_1576 or MetaCyc_GHKW_185_MONOMER_1577 or MetaCyc_GHKW_185_MONOMER_1578 or MetaCyc_GHKW_185_MONOMER_1579 or MetaCyc_GHKW_185_MONOMER_1580 or MetaCyc_GHKW_185_MONOMER_1581 or MetaCyc_GHKW_185_MONOMER_1582 or MetaCyc_GHKW_185_MONOMER_1583 or MetaCyc_GHKW_185_MONOMER_1584 or MetaCyc_GHKW_185_MONOMER_1585 or MetaCyc_GHKW_185_MONOMER_1586 or MetaCyc_GHKW_185_MONOMER_1587 or MetaCyc_GHKW_185_MONOMER_1588 or MetaCyc_GHKW_185_MONOMER_1589 or MetaCyc_GHKW_185_MONOMER_1590 or MetaCyc_GHKW_185_MONOMER_1591 or MetaCyc_GHKW_185_MONOMER_1592 or MetaCyc_GHKW_185_MONOMER_1593 or MetaCyc_GHKW_185_MONOMER_1594 or MetaCyc_GHKW_185_MONOMER_1595 or MetaCyc_GHKW_185_MONOMER_1596 or MetaCyc_GHKW_185_MONOMER_1597 or MetaCyc_GHKW_185_MONOMER_1598 or MetaCyc_GHKW_185_MONOMER_1599 or MetaCyc_GHKW_185_MONOMER_1600 or MetaCyc_GHKW_185_MONOMER_1601 or MetaCyc_GHKW_185_MONOMER_1602 or MetaCyc_GHKW_185_MONOMER_1603 or MetaCyc_GHKW_185_MONOMER_1604 or MetaCyc_GHKW_185_MONOMER_1605 or MetaCyc_GHKW_185_MONOMER_1606 or MetaCyc_GHKW_185_MONOMER_1607 or MetaCyc_GHKW_185_MONOMER_1608 or MetaCyc_GHKW_185_MONOMER_1609 or MetaCyc_GHKW_185_MONOMER_1610 or MetaCyc_GHKW_185_MONOMER_1611 or MetaCyc_GHKW_185_MONOMER_1612 or MetaCyc_GHKW_185_MONOMER_1613 or MetaCyc_GHKW_185_MONOMER_1614 or MetaCyc_GHKW_185_MONOMER_1615 or MetaCyc_GHKW_185_MONOMER_1616 or MetaCyc_GHKW_185_MONOMER_1617 or MetaCyc_GHKW_185_MONOMER_1618 or MetaCyc_GHKW_185_MONOMER_1619 or MetaCyc_GHKW_185_MONOMER_1620 or MetaCyc_GHKW_185_MONOMER_1621 or MetaCyc_GHKW_185_MONOMER_1622 or MetaCyc_GHKW_185_MONOMER_1623 or MetaCyc_GHKW_185_MONOMER_1624 or MetaCyc_GHKW_185_MONOMER_1625 or MetaCyc_GHKW_185_MONOMER_1626 or MetaCyc_GHKW_185_MONOMER_1627 or MetaCyc_GHKW_185_MONOMER_1628 or MetaCyc_GHKW_185_MONOMER_1629 or MetaCyc_GHKW_185_MONOMER_1630 or MetaCyc_GHKW_185_MONOMER_1631 or MetaCyc_GHKW_185_MONOMER_1632 or MetaCyc_GHKW_185_MONOMER_1633 or MetaCyc_GHKW_185_MONOMER_1634 or MetaCyc_GHKW_185_MONOMER_1635 or MetaCyc_GHKW_185_MONOMER_1636 or MetaCyc_GHKW_185_MONOMER_1637 or MetaCyc_GHKW_185_MONOMER_1638 or MetaCyc_GHKW_185_MONOMER_1639 or MetaCyc_GHKW_185_MONOMER_1640 or MetaCyc_GHKW_185_MONOMER_1641 or MetaCyc_GHKW_185_MONOMER_1642 or MetaCyc_GHKW_185_MONOMER_1643 or MetaCyc_GHKW_185_MONOMER_1644 or MetaCyc_GHKW_185_MONOMER_1645 or MetaCyc_GHKW_185_MONOMER_1646 or MetaCyc_GHKW_185_MONOMER_1647 or MetaCyc_GHKW_185_MONOMER_1648 or MetaCyc_GHKW_185_MONOMER_1649 or MetaCyc_GHKW_185_MONOMER_1650 or MetaCyc_GHKW_185_MONOMER_1651 or MetaCyc_GHKW_185_MONOMER_1652 or MetaCyc_GHKW_185_MONOMER_1653 or MetaCyc_GHKW_185_MONOMER_1654 or MetaCyc_GHKW_185_MONOMER_1655 or MetaCyc_GHKW_185_MONOMER_1656 or MetaCyc_GHKW_185_MONOMER_1657 or MetaCyc_GHKW_185_MONOMER_1658 or MetaCyc_GHKW_185_MONOMER_1659 or MetaCyc_GHKW_185_MONOMER_1660 or MetaCyc_GHKW_185_MONOMER_1661 or MetaCyc_GHKW_185_MONOMER_1662 or MetaCyc_GHKW_185_MONOMER_1663 or MetaCyc_GHKW_185_MONOMER_1664 or MetaCyc_GHKW_185_MONOMER_1665 or MetaCyc_GHKW_185_MONOMER_1666 or MetaCyc_GHKW_185_MONOMER_1667 or MetaCyc_GHKW_185_MONOMER_1668 or MetaCyc_GHKW_185_MONOMER_1669 or MetaCyc_GHKW_185_MONOMER_1670 or MetaCyc_GHKW_185_MONOMER_1671 or MetaCyc_GHKW_185_MONOMER_1672 or MetaCyc_GHKW_185_MONOMER_1673 or MetaCyc_GHKW_185_MONOMER_1674 or MetaCyc_GHKW_185_MONOMER_1675 or MetaCyc_GHKW_185_MONOMER_1676 or MetaCyc_GHKW_185_MONOMER_1677 or MetaCyc_GHKW_185_MONOMER_1678 or MetaCyc_GHKW_185_MONOMER_1679 or MetaCyc_GHKW_185_MONOMER_1680 or MetaCyc_GHKW_185_MONOMER_1681 or MetaCyc_GHKW_185_MONOMER_1682 or MetaCyc_GHKW_185_MONOMER_1683 or MetaCyc_GHKW_185_MONOMER_1684 or MetaCyc_GHKW_185_MONOMER_1685 or MetaCyc_GHKW_185_MONOMER_1686 or MetaCyc_GHKW_185_MONOMER_1687 or MetaCyc_GHKW_185_MONOMER_1688 or MetaCyc_GHKW_185_MONOMER_1689 or MetaCyc_GHKW_185_MONOMER_1690 or MetaCyc_GHKW_185_MONOMER_1691 or MetaCyc_GHKW_185_MONOMER_1692 or MetaCyc_GHKW_185_MONOMER_1693 or MetaCyc_GHKW_185_MONOMER_1694 or MetaCyc_GHKW_185_MONOMER_1695 or MetaCyc_GHKW_185_MONOMER_1696 or MetaCyc_GHKW_185_MONOMER_1697 or MetaCyc_GHKW_185_MONOMER_1698 or MetaCyc_GHKW_185_MONOMER_1699 or MetaCyc_GHKW_185_MONOMER_1700 or MetaCyc_GHKW_185_MONOMER_1701 or MetaCyc_GHKW_185_MONOMER_1702 or MetaCyc_GHKW_185_MONOMER_1703 or MetaCyc_GHKW_185_MONOMER_1704 or MetaCyc_GHKW_185_MONOMER_1705 or MetaCyc_GHKW_185_MONOMER_1706 or MetaCyc_GHKW_185_MONOMER_1707 or MetaCyc_GHKW_185_MONOMER_1708 or MetaCyc_GHKW_185_MONOMER_1709 or MetaCyc_GHKW_185_MONOMER_1710 or MetaCyc_GHKW_185_MONOMER_1711 or MetaCyc_GHKW_185_MONOMER_1712 or MetaCyc_GHKW_185_MONOMER_1713 or MetaCyc_GHKW_185_MONOMER_1714 or MetaCyc_GHKW_185_MONOMER_1715 or MetaCyc_GHKW_185_MONOMER_1716 or MetaCyc_GHKW_185_MONOMER_1717 or MetaCyc_GHKW_185_MONOMER_1718 or MetaCyc_GHKW_185_MONOMER_1719 or MetaCyc_GHKW_185_MONOMER_1720 or MetaCyc_GHKW_185_MONOMER_1721 or MetaCyc_GHKW_185_MONOMER_1722 or MetaCyc_GHKW_185_MONOMER_1723 or MetaCyc_GHKW_185_MONOMER_1724 or MetaCyc_GHKW_185_MONOMER_1725 or MetaCyc_GHKW_185_MONOMER_1726 or MetaCyc_GHKW_185_MONOMER_1727 or MetaCyc_GHKW_185_MONOMER_1728 or MetaCyc_GHKW_185_MONOMER_1729 or MetaCyc_GHKW_185_MONOMER_1730 or MetaCyc_GHKW_185_MONOMER_1731 or MetaCyc_GHKW_185_MONOMER_1732 or MetaCyc_GHKW_185_MONOMER_1733 or MetaCyc_GHKW_185_MONOMER_1734 or MetaCyc_GHKW_185_MONOMER_1735 or MetaCyc_GHKW_185_MONOMER_1736 or MetaCyc_GHKW_185_MONOMER_1737 or MetaCyc_GHKW_185_MONOMER_1738 or MetaCyc_GHKW_185_MONOMER_1739 or MetaCyc_GHKW_185_MONOMER_1740 or MetaCyc_GHKW_185_MONOMER_1741 or MetaCyc_GHKW_185_MONOMER_1742 or MetaCyc_GHKW_185_MONOMER_1743 or MetaCyc_GHKW_185_MONOMER_1744 or MetaCyc_GHKW_185_MONOMER_1745 or MetaCyc_GHKW_185_MONOMER_1746 or MetaCyc_GHKW_185_MONOMER_1747 or MetaCyc_GHKW_185_MONOMER_1748 or MetaCyc_GHKW_185_MONOMER_1749 or MetaCyc_GHKW_185_MONOMER_1750 or MetaCyc_GHKW_185_MONOMER_1751 or MetaCyc_GHKW_185_MONOMER_1752 or MetaCyc_GHKW_185_MONOMER_1753 or MetaCyc_GHKW_185_MONOMER_1754 or MetaCyc_GHKW_185_MONOMER_1755 or MetaCyc_GHKW_185_MONOMER_1756 or MetaCyc_GHKW_185_MONOMER_1757 or MetaCyc_GHKW_185_MONOMER_1758 or MetaCyc_GHKW_185_MONOMER_1759 or MetaCyc_GHKW_185_MONOMER_1760 or MetaCyc_GHKW_185_MONOMER_1761 or MetaCyc_GHKW_185_MONOMER_1762 or MetaCyc_GHKW_185_MONOMER_1763 or MetaCyc_GHKW_185_MONOMER_1764 or MetaCyc_GHKW_185_MONOMER_1765 or MetaCyc_GHKW_185_MONOMER_1766 or MetaCyc_GHKW_185_MONOMER_1767 or MetaCyc_GHKW_185_MONOMER_1768 or MetaCyc_GHKW_185_MONOMER_1769 or MetaCyc_GHKW_185_MONOMER_1770 or MetaCyc_GHKW_185_MONOMER_1771 or MetaCyc_GHKW_185_MONOMER_1772 or MetaCyc_GHKW_185_MONOMER_1773 or MetaCyc_GHKW_185_MONOMER_1774 or MetaCyc_GHKW_185_MONOMER_1775 or MetaCyc_GHKW_185_MONOMER_1776 or MetaCyc_GHKW_185_MONOMER_1777 or MetaCyc_GHKW_185_MONOMER_1778 or MetaCyc_GHKW_185_MONOMER_1779 or MetaCyc_GHKW_185_MONOMER_1780 or MetaCyc_GHKW_185_MONOMER_1781 or MetaCyc_GHKW_185_MONOMER_1782 or MetaCyc_GHKW_185_MONOMER_1783 or MetaCyc_GHKW_185_MONOMER_1784 or MetaCyc_GHKW_185_MONOMER_1785 or MetaCyc_GHKW_185_MONOMER_1786 or MetaCyc_GHKW_185_MONOMER_1787 or MetaCyc_GHKW_185_MONOMER_1788 or MetaCyc_GHKW_185_MONOMER_1789 or MetaCyc_GHKW_185_MONOMER_1790 or MetaCyc_GHKW_185_MONOMER_1791 or MetaCyc_GHKW_185_MONOMER_1792 or MetaCyc_GHKW_185_MONOMER_1793 or MetaCyc_GHKW_185_MONOMER_1794 or MetaCyc_GHKW_185_MONOMER_1795 or MetaCyc_GHKW_185_MONOMER_1796 or MetaCyc_GHKW_185_MONOMER_1797 or MetaCyc_GHKW_185_MONOMER_1798 or MetaCyc_GHKW_185_MONOMER_1799 or MetaCyc_GHKW_185_MONOMER_1800 or MetaCyc_GHKW_185_MONOMER_1801 or MetaCyc_GHKW_185_MONOMER_1802 or MetaCyc_GHKW_185_MONOMER_1803 or MetaCyc_GHKW_185_MONOMER_1804 or MetaCyc_GHKW_185_MONOMER_1805 or MetaCyc_GHKW_185_MONOMER_1806 or MetaCyc_GHKW_185_MONOMER_1807 or MetaCyc_GHKW_185_MONOMER_1808 or MetaCyc_GHKW_185_MONOMER_1809 or MetaCyc_GHKW_185_MONOMER_1810 or MetaCyc_GHKW_185_MONOMER_1811 or MetaCyc_GHKW_185_MONOMER_1812 or MetaCyc_GHKW_185_MONOMER_1813 or MetaCyc_GHKW_185_MONOMER_1814 or MetaCyc_GHKW_185_MONOMER_1815 or MetaCyc_GHKW_185_MONOMER_1816 or MetaCyc_GHKW_185_MONOMER_1817 or MetaCyc_GHKW_185_MONOMER_1818 or MetaCyc_GHKW_185_MONOMER_1819 or MetaCyc_GHKW_185_MONOMER_1820 or MetaCyc_GHKW_185_MONOMER_1821 or MetaCyc_GHKW_185_MONOMER_1822 or MetaCyc_GHKW_185_MONOMER_1823 or MetaCyc_GHKW_185_MONOMER_1824 or MetaCyc_GHKW_185_MONOMER_1825 or MetaCyc_GHKW_185_MONOMER_1826 or MetaCyc_GHKW_185_MONOMER_1827 or MetaCyc_GHKW_185_MONOMER_1828 or MetaCyc_GHKW_185_MONOMER_1829 or MetaCyc_GHKW_185_MONOMER_1830 or MetaCyc_GHKW_185_MONOMER_1831 or MetaCyc_GHKW_185_MONOMER_1832 or MetaCyc_GHKW_185_MONOMER_1833 or MetaCyc_GHKW_185_MONOMER_1834 or MetaCyc_GHKW_185_MONOMER_1835 or MetaCyc_GHKW_185_MONOMER_1836 or MetaCyc_GHKW_185_MONOMER_1837 or MetaCyc_GHKW_185_MONOMER_1838 or MetaCyc_GHKW_185_MONOMER_1839 or MetaCyc_GHKW_185_MONOMER_1840 or MetaCyc_GHKW_185_MONOMER_1841 or MetaCyc_GHKW_185_MONOMER_1842 or MetaCyc_GHKW_185_MONOMER_1843 or MetaCyc_GHKW_185_MONOMER_1844 or MetaCyc_GHKW_185_MONOMER_1845 or MetaCyc_GHKW_185_MONOMER_1846 or MetaCyc_GHKW_185_MONOMER_1847 or MetaCyc_GHKW_185_MONOMER_1848 or MetaCyc_GHKW_185_MONOMER_1849 or MetaCyc_GHKW_185_MONOMER_1850 or MetaCyc_GHKW_185_MONOMER_1851 or MetaCyc_GHKW_185_MONOMER_1852 or MetaCyc_GHKW_185_MONOMER_1853 or MetaCyc_GHKW_185_MONOMER_1854 or MetaCyc_GHKW_185_MONOMER_1855 or MetaCyc_GHKW_185_MONOMER_1856 or MetaCyc_GHKW_185_MONOMER_1857 or MetaCyc_GHKW_185_MONOMER_1858 or MetaCyc_GHKW_185_MONOMER_1859 or MetaCyc_GHKW_185_MONOMER_1860 or MetaCyc_GHKW_185_MONOMER_1861 or MetaCyc_GHKW_185_MONOMER_1862 or MetaCyc_GHKW_185_MONOMER_1863 or MetaCyc_GHKW_185_MONOMER_1864 or MetaCyc_GHKW_185_MONOMER_1865 or MetaCyc_GHKW_185_MONOMER_1866 or MetaCyc_GHKW_185_MONOMER_1867 or MetaCyc_GHKW_185_MONOMER_1868 or MetaCyc_GHKW_185_MONOMER_1869 or MetaCyc_GHKW_185_MONOMER_1870 or MetaCyc_GHKW_185_MONOMER_1871 or MetaCyc_GHKW_185_MONOMER_1872 or MetaCyc_GHKW_185_MONOMER_1873 or MetaCyc_GHKW_185_MONOMER_1874 or MetaCyc_GHKW_185_MONOMER_1875 or MetaCyc_GHKW_185_MONOMER_1876 or MetaCyc_GHKW_185_MONOMER_1877 or MetaCyc_GHKW_185_MONOMER_1878 or MetaCyc_GHKW_185_MONOMER_1879 or MetaCyc_GHKW_185_MONOMER_1880 or MetaCyc_GHKW_185_MONOMER_1881 or MetaCyc_GHKW_185_MONOMER_1882 or MetaCyc_GHKW_185_MONOMER_1883 or MetaCyc_GHKW_185_MONOMER_1884 or MetaCyc_GHKW_185_MONOMER_1885 or MetaCyc_GHKW_185_MONOMER_1886 or MetaCyc_GHKW_185_MONOMER_1887 or MetaCyc_GHKW_185_MONOMER_1888 or MetaCyc_GHKW_185_MONOMER_1889 or MetaCyc_GHKW_185_MONOMER_1890 or MetaCyc_GHKW_185_MONOMER_1891 or MetaCyc_GHKW_185_MONOMER_1892 or MetaCyc_GHKW_185_MONOMER_1893 or MetaCyc_GHKW_185_MONOMER_1894 or MetaCyc_GHKW_185_MONOMER_1895 or MetaCyc_GHKW_185_MONOMER_1896 or MetaCyc_GHKW_185_MONOMER_1897 or MetaCyc_GHKW_185_MONOMER_1898 or MetaCyc_GHKW_185_MONOMER_1899 or MetaCyc_GHKW_185_MONOMER_1900 or MetaCyc_GHKW_185_MONOMER_1901 or MetaCyc_GHKW_185_MONOMER_1902 or MetaCyc_GHKW_185_MONOMER_1903 or MetaCyc_GHKW_185_MONOMER_1904 or MetaCyc_GHKW_185_MONOMER_1905 or MetaCyc_GHKW_185_MONOMER_1906 or MetaCyc_GHKW_185_MONOMER_1907 or MetaCyc_GHKW_185_MONOMER_1908 or MetaCyc_GHKW_185_MONOMER_1909 or MetaCyc_GHKW_185_MONOMER_1910 or MetaCyc_GHKW_185_MONOMER_1911 or MetaCyc_GHKW_185_MONOMER_1912 or MetaCyc_GHKW_185_MONOMER_1913 or MetaCyc_GHKW_185_MONOMER_1914 or MetaCyc_GHKW_185_MONOMER_1915 or MetaCyc_GHKW_185_MONOMER_1916 or MetaCyc_GHKW_185_MONOMER_1917 or MetaCyc_GHKW_185_MONOMER_1918 or MetaCyc_GHKW_185_MONOMER_1919 or MetaCyc_GHKW_185_MONOMER_1920 or MetaCyc_GHKW_185_MONOMER_1921 or MetaCyc_GHKW_185_MONOMER_1922 or MetaCyc_GHKW_185_MONOMER_1923 or MetaCyc_GHKW_185_MONOMER_1924 or MetaCyc_GHKW_185_MONOMER_1925 or MetaCyc_GHKW_185_MONOMER_1926 or MetaCyc_GHKW_185_MONOMER_1927 or MetaCyc_GHKW_185_MONOMER_1928 or MetaCyc_GHKW_185_MONOMER_1929 or MetaCyc_GHKW_185_MONOMER_1930 or MetaCyc_GHKW_185_MONOMER_1931 or MetaCyc_GHKW_185_MONOMER_1932 or MetaCyc_GHKW_185_MONOMER_1933 or MetaCyc_GHKW_185_MONOMER_1934 or MetaCyc_GHKW_185_MONOMER_1935 or MetaCyc_GHKW_185_MONOMER_1936 or MetaCyc_GHKW_185_MONOMER_1937

Subsystem: Pantothenate and CoA biosynthesis